# Cardiolipin Biosynthesis CL(i-12:0/14:0/i-14:0/19:0) (SMP0231126)

Organism: Homo sapiens
Category: Metabolite Pathway / Metabolic

## Description
Cardiolipin (CL) is an important component of the inner mitochondrial membrane where it constitutes about 20% of the total lipid composition. It is essential for the optimal function of numerous enzymes that are involved in mitochondrial energy metabolism (Wikipedia). Cardiolipin biosynthesis occurs mainly in the mitochondria, but there also exists an alternative synthesis route for CDP-diacylglycerol that takes place in the endoplasmic reticulum. This second route may supplement this pathway. All membrane-localized enzymes are coloured dark green in the image. First, dihydroxyacetone phosphate (or glycerone phosphate) from glycolysis is used by the cytosolic enzyme glycerol-3-phosphate dehydrogenase [NAD(+)] to synthesize sn-glycerol 3-phosphate. Second, the mitochondrial outer membrane enzyme glycerol-3-phosphate acyltransferase esterifies an acyl-group to the sn-1 position of sn-glycerol 3-phosphate to form 1-acyl-sn-glycerol 3-phosphate (lysophosphatidic acid or LPA). Third, the enzyme 1-acyl-sn-glycerol-3-phosphate acyltransferase converts LPA into phosphatidic acid (PA or 1,2-diacyl-sn-glycerol 3-phosphate) by esterifying an acyl-group to the sn-2 position of the glycerol backbone. PA is then transferred to the inner mitochondrial membrane to continue cardiolipin synthesis. Fourth, magnesium-dependent phosphatidate cytidylyltransferase catalyzes the conversion of PA into CDP-diacylglycerol. Fifth, CDP-diacylglycerol--glycerol-3-phosphate 3-phosphatidyltransferase synthesizes phosphatidylglycerophosphate (PGP). Sixth, phosphatidylglycerophosphatase and protein-tyrosine phosphatase dephosphorylates PGP to form phosphatidylglycerol (PG). Last, cardiolipin synthase catalyzes the synthesis of cardiolipin by transferring a phosphatidyl group from a second CDP-diacylglycerol to PG. It requires a divalent metal cation cofactor.

## Reactions among these elements
1. Dihydroxyacetone phosphate + NADH => Glycerol 3-phosphate + NAD; catalyst: Glycerol-3-phosphate dehydrogenase [NAD(+)], cytoplasmic (GPD1)
2. Isododecanoyl-CoA + Glycerol 3-phosphate => Coenzyme A + LysoPA(i-12:0/0:0); catalyst: Glycerol-3-phosphate acyltransferase (GPAM)

## Proteins
Glycerol-3-phosphate dehydrogenase [NAD(+)], cytoplasmic (GPD1, P21695); 1-Acyl-sn-glycerol-3-phosphate acyltransferase epsilon (AGPAT5, Q9NUQ2); Phosphatidate cytidylyltransferase 2 (CDS2, O95674); CDP-diacylglycerol--glycerol-3-phosphate 3-phosphatidyltransferase, mitochondrial (PGS1, Q32NB8); Phosphatidylglycerophosphatase and protein-tyrosine phosphatase 1 (PTPMT1, Q8WUK0); Cardiolipin synthase (CRLS1, Q9UJA2)

## Metabolites
Cytidine monophosphate; Cytidine triphosphate; Dihydroxyacetone phosphate; Glycerol 3-phosphate; Isododecanoyl-CoA; LysoPA(i-12:0/0:0); NAD; NADH; PG(16:0/16:0); Tetradecanoyl-CoA 

## References
PMID 16678169, PMID 21173190, PMID 22409430, PMID 18238778, PMID 16460752, PMID 24549054, PMID 7772607, PMID 14702039, PMID 17974005